Pathway: Biosynthesis of secondary metabolites - Candidatus Blochmanniella floridana (part 2 of 2)
KEGG pathway bfl01110
Organism: Candidatus Blochmanniella floridana (Prokaryotes > Bacteria > Enterobacteria > Blochmanniella)
Derived from the reference map by orthology, which does not show that the pathway is active here.

## Further reactions
L-Glutamate <=> L-Glutamyl-tRNA(Glu). tRNA(Glu) + L-Glutamate + ATP <=> L-Glutamyl-tRNA(Glu) + Diphosphate + AMP (R05578, EC 6.1.1.17). Catalysed by glutamyl-tRNA synthetase: gltX (Bfl504).
Glycine <=> L-Serine. 5,10-Methylenetetrahydrofolate + Glycine + H2O <=> Tetrahydrofolate + L-Serine (R00945, EC 2.1.2.1). Catalysed by glycine hydroxymethyltransferase: glyA (Bfl536).
Glycine <=> Ammonia. Glycine + Tetrahydrofolate + NAD+ <=> 5,10-Methylenetetrahydrofolate + Ammonia + CO2 + NADH + H+ (R01221, EC 1.4.1.27). Catalysed by dihydrolipoyl dehydrogenase: lpdA (Bfl151).
Demethylmenaquinol <=> Menaquinol. Demethylmenaquinol + S-Adenosyl-L-methionine <=> Menaquinol + S-Adenosyl-L-homocysteine (R09736, EC 2.1.1.163). Catalysed by demethylmenaquinone methyltransferase / 2-methoxy-6-polyprenyl-1,4-benzoquinol methylase: ubiE.
D-Glyceraldehyde 3-phosphate + Pyruvate <=> 1-Deoxy-D-xylulose 5-phosphate. Pyruvate + D-Glyceraldehyde 3-phosphate <=> 1-Deoxy-D-xylulose 5-phosphate + CO2 (R05636, EC 2.2.1.7). Catalysed by 1-deoxy-D-xylulose-5-phosphate synthase: dxs (Bfl238).
1-Deoxy-D-xylulose 5-phosphate <=> 2-C-Methyl-D-erythritol 4-phosphate. 2-C-Methyl-D-erythritol 4-phosphate + NADP+ <=> 1-Deoxy-D-xylulose 5-phosphate + NADPH + H+ (R05688, EC 1.1.1.267). Catalysed by 1-deoxy-D-xylulose-5-phosphate reductoisomerase: dxr (Bfl275).
4-(Cytidine 5'-diphospho)-2-C-methyl-D-erythritol <=> 2-Phospho-4-(cytidine 5'-diphospho)-2-C-methyl-D-erythritol. 4-(Cytidine 5'-diphospho)-2-C-methyl-D-erythritol + ATP <=> 2-Phospho-4-(cytidine 5'-diphospho)-2-C-methyl-D-erythritol + ADP (R05634, EC 2.7.1.148). Catalysed by 4-diphosphocytidyl-2-C-methyl-D-erythritol kinase: ipk (Bfl347).
Anthraniloyl-CoA <=> 2-Methylquinolin-4-ol. Anthraniloyl-CoA + 2 Malonyl-CoA <=> 2-Methylquinolin-4-ol + 3 CO2 + 3 CoA (R12049, EC 2.3.1.-). Catalysed by acyl carrier protein: acpP (Bfl403).
Indoleglycerol phosphate <=> Indole. Indoleglycerol phosphate <=> Indole + D-Glyceraldehyde 3-phosphate (R02340, EC 4.2.1.20). Catalysed by tryptophan synthase alpha chain: trpA; tryptophan synthase beta chain: trpB.
L-Methionine <=> S-Adenosyl-L-methionine. Orthophosphate + Diphosphate + S-Adenosyl-L-methionine <=> ATP + L-Methionine + H2O (R00177, EC 2.5.1.6). Catalysed by S-adenosylmethionine synthetase: metK (Bfl252).
L-Arogenate <=> L-Phenylalanine. L-Arogenate <=> L-Phenylalanine + H2O + CO2 (R00691, EC 4.2.1.51). Catalysed by chorismate mutase / prephenate dehydratase: pheA.
trans,trans-Farnesyl diphosphate <=> di-trans,poly-cis-Undecaprenyl diphosphate. trans,trans-Farnesyl diphosphate + 8 Isopentenyl diphosphate <=> di-trans,poly-cis-Undecaprenyl diphosphate + 8 Diphosphate (R06447, EC 2.5.1.31). Catalysed by undecaprenyl diphosphate synthase: uppS (Bfl276).
trans,trans-Farnesyl diphosphate <=> all-trans-Octaprenyl diphosphate. trans,trans-Farnesyl diphosphate + 5 Isopentenyl diphosphate <=> all-trans-Octaprenyl diphosphate + 5 Diphosphate (R09248, EC 2.5.1.90). Catalysed by octaprenyl-diphosphate synthase: ispB (Bfl092).
Acyl-carrier protein + Malonyl-CoA <=> Malonyl-[acyl-carrier protein]. Malonyl-CoA + Acyl-carrier protein <=> CoA + Malonyl-[acyl-carrier protein] (R01626, EC 2.3.1.39). Catalysed by [acyl-carrier-protein] S-malonyltransferase: fabD (Bfl405).
Acetyl-CoA <=> Malonyl-CoA. ATP + Acetyl-CoA + HCO3- <=> ADP + Orthophosphate + Malonyl-CoA (R00742, EC 6.4.1.2). Catalysed by acetyl-CoA carboxylase, biotin carboxylase subunit: accC (Bfl291); acetyl-CoA carboxylase carboxyl transferase subunit alpha: accA (Bfl287); acetyl-CoA carboxylase carboxyl transferase subunit beta: accD (Bfl495); acetyl-CoA carboxylase biotin carboxyl carrier protein: accB (Bfl292).
Malonyl-CoA <=> Dodecanoyl-[acyl-carrier protein]. Malonyl-CoA + Acetyl-CoA <=> Dodecanoyl-[acyl-carrier protein] (R11671). Catalysed by 3-oxoacyl-[acyl-carrier protein] reductase: fabG (Bfl404); enoyl-[acyl-carrier protein] reductase I: fabI (Bfl424); [acyl-carrier-protein] S-malonyltransferase: fabD.
L-Aspartate <=> Oxaloacetate. L-Aspartate + 2-Oxoglutarate <=> Oxaloacetate + L-Glutamate (R00355, EC 2.6.1.1). Catalysed by aspartate aminotransferase: aspC.
Pyruvate <=> Phosphoenolpyruvate. ATP + Pyruvate <=> ADP + Phosphoenolpyruvate (R00200, EC 2.7.1.40). Catalysed by pyruvate kinase: pykA (Bfl450).
Pyruvate <=> Acetyl-CoA. Pyruvate + CoA + NAD+ <=> Acetyl-CoA + CO2 + NADH + H+ (R00209, EC 1.2.1.104). Catalysed by pyruvate dehydrogenase E1 component: aceE (Bfl153); dihydrolipoyl dehydrogenase: lpdA; pyruvate dehydrogenase E2 component (dihydrolipoyllysine-residue acetyltransferase): aceF (Bfl152).
4-Coumarate <=> 4-Hydroxystyrene. 4-Coumarate <=> 4-Hydroxystyrene + CO2 (R02952, EC 4.1.1.102). Catalysed by flavin prenyltransferase: ubiX.
L-Tyrosine <=> 3-(4-Hydroxyphenyl)pyruvate. L-Tyrosine + 2-Oxoglutarate <=> 3-(4-Hydroxyphenyl)pyruvate + L-Glutamate (R00734, EC 2.6.1.1, 2.6.1.9). Catalysed by aspartate aminotransferase: aspC; histidinol-phosphate aminotransferase: hisC.
Dimethylallyl diphosphate <=> tRNA containing 6-isopentenyladenosine. Dimethylallyl diphosphate + tRNA adenine <=> Diphosphate + tRNA containing 6-isopentenyladenosine (R01122, EC 2.5.1.75). Catalysed by tRNA dimethylallyltransferase: miaA (Bfl079).
2-Oxoglutarate <=> Succinyl-CoA. 2-Oxoglutarate + CoA + NAD+ <=> Succinyl-CoA + CO2 + NADH + H+ (R08549, EC 1.2.1.105). Catalysed by 2-oxoglutarate dehydrogenase E1 component: sucA (Bfl331); dihydrolipoyl dehydrogenase: lpdA; 2-oxoglutarate dehydrogenase E2 component (dihydrolipoamide succinyltransferase): sucB (Bfl332).
Heme <=> Heme O. Heme + H2O + trans,trans-Farnesyl diphosphate <=> Heme O + Diphosphate (R07411, EC 2.5.1.141). Catalysed by heme o synthase: cyoE (Bfl241).
3-Phospho-D-glycerate <=> 3-Phospho-D-glyceroyl phosphate. ATP + 3-Phospho-D-glycerate <=> ADP + 3-Phospho-D-glyceroyl phosphate (R01512, EC 2.7.2.3). Catalysed by phosphoglycerate kinase: pgk (Bfl254).
L-Serine <=> Pyruvate. L-Serine <=> Pyruvate + Ammonia (R00220, EC 4.3.1.19). Catalysed by threonine dehydratase: ilvA (Bfl589).
O-Phospho-L-serine <=> 3-Phosphonooxypyruvate. O-Phospho-L-serine + 2-Oxoglutarate <=> 3-Phosphonooxypyruvate + L-Glutamate (R04173, EC 2.6.1.52). Catalysed by phosphoserine aminotransferase: serC (Bfl383).
L-Cystathionine <=> L-Homocysteine. L-Cystathionine + H2O <=> L-Homocysteine + Ammonia + Pyruvate (R01286, EC 4.4.1.13). Catalysed by cysteine-S-conjugate beta-lyase: metC (Bfl067).
2-(2'-Methylthio)ethylmalic acid <=> 3-(2'-Methylthio)ethylmalic acid (R08620, EC 4.2.1.170). Catalysed by 3-isopropylmalate/(R)-2-methylmalate dehydratase large subunit: leuC.
2-Oxo-5-methylthiopentanoic acid <=> Homomethionine. 2-Oxo-5-methylthiopentanoic acid + L-Amino acid <=> Homomethionine + 2-Oxo acid (R08622, EC 2.6.1.-). Catalysed by branched-chain amino acid aminotransferase: ilvE.
L-Homocysteine <=> L-Methionine. 5-Methyltetrahydropteroyltri-L-glutamate + L-Homocysteine <=> Tetrahydropteroyltri-L-glutamate + L-Methionine (R04405, EC 2.1.1.14). Catalysed by 5-methyltetrahydropteroyltriglutamate--homocysteine methyltransferase: metE (Bfl625).
2-Phospho-D-glycerate <=> Phosphoenolpyruvate. 2-Phospho-D-glycerate <=> Phosphoenolpyruvate + H2O (R00658, EC 4.2.1.11). Catalysed by enolase 1/2/3: eno (Bfl157).
2-Phospho-D-glycerate <=> 3-Phospho-D-glycerate (R01518, EC 5.4.2.11). Catalysed by 2,3-bisphosphoglycerate-dependent phosphoglycerate mutase: gpmA (Bfl342).
Ammonia <=> L-Glutamine. L-Glutamine + H2O <=> L-Glutamate + Ammonia (R00256, EC 6.3.5.5). Catalysed by carbamoyl-phosphate synthase large subunit: carB; carbamoyl-phosphate synthase small subunit: carA.
CDP-diacylglycerol <=> Phosphatidylserine. CDP-diacylglycerol + L-Serine <=> CMP + Phosphatidylserine (R01800, EC 2.7.8.8). Catalysed by CDP-diacylglycerol---serine O-phosphatidyltransferase: pssA (Bfl551).
Phosphatidylserine <=> Phosphatidylethanolamine. Phosphatidylserine <=> Phosphatidylethanolamine + CO2 (R02055, EC 4.1.1.65). Catalysed by phosphatidylserine decarboxylase: psd (Bfl074).
Phosphatidate <=> CDP-diacylglycerol. CTP + Phosphatidate <=> Diphosphate + CDP-diacylglycerol (R01799, EC 2.7.7.41). Catalysed by phosphatidate cytidylyltransferase: cdsA (Bfl277).
Phosphatidate <=> 1-Acyl-sn-glycerol 3-phosphate. Phosphatidate + CoA <=> 1-Acyl-sn-glycerol 3-phosphate + Acyl-CoA (R02241, EC 2.3.1.51). Catalysed by 1-acyl-sn-glycerol-3-phosphate acyltransferase: plsC (Bfl066).
ADP <=> ATP. ATP + NDP <=> ADP + Nucleoside triphosphate (R00331, EC 2.7.4.6). Catalysed by nucleoside-diphosphate kinase: ndk (Bfl533).
sn-Glycerol 3-phosphate <=> Glycerone phosphate. sn-Glycerol 3-phosphate + NAD+ <=> Glycerone phosphate + NADH + H+ (R00842, EC 1.1.1.94). Catalysed by glycerol-3-phosphate dehydrogenase (NAD(P)+): gpsA (Bfl604).
sn-Glycerol 3-phosphate <=> Glycerone phosphate. sn-Glycerol 3-phosphate + NADP+ <=> Glycerone phosphate + NADPH + H+ (R00844, EC 1.1.1.94). Catalysed by glycerol-3-phosphate dehydrogenase (NAD(P)+): gpsA.
sn-Glycerol 3-phosphate <=> 1-Acyl-sn-glycerol 3-phosphate. Acyl phosphate + sn-Glycerol 3-phosphate <=> 1-Acyl-sn-glycerol 3-phosphate + Orthophosphate (R12241, EC 2.3.1.275). Catalysed by acyl phosphate:glycerol-3-phosphate acyltransferase: ygiH (Bfl060).
D-Ribulose 5-phosphate <=> D-Xylulose 5-phosphate (R01529, EC 5.1.3.1). Catalysed by ribulose-phosphate 3-epimerase: rpe (Bfl570).
2-Polyprenyl-6-methoxyphenol <=> 2-Polyprenyl-6-methoxy-1,4-benzoquinone. 2-Polyprenyl-6-methoxyphenol + Oxygen <=> 2-Polyprenyl-6-methoxy-1,4-benzoquinone + H2O (R08773, EC 1.14.13.-). Catalysed by 2-octaprenyl-6-methoxyphenol hydroxylase: ubiH.
2-Polyprenyl-6-methoxy-1,4-benzoquinone <=> 2-Polyprenyl-3-methyl-6-methoxy-1,4-benzoquinone. 2-Polyprenyl-6-methoxy-1,4-benzoquinone + S-Adenosyl-L-methionine <=> 2-Polyprenyl-3-methyl-6-methoxy-1,4-benzoquinone + S-Adenosyl-L-homocysteine (R08774). Catalysed by demethylmenaquinone methyltransferase / 2-methoxy-6-polyprenyl-1,4-benzoquinol methylase: ubiE.
2-Polyprenyl-3-methyl-6-methoxy-1,4-benzoquinone <=> 2-Polyprenyl-3-methyl-5-hydroxy-6-methoxy-1,4-benzoquinone. 2-Polyprenyl-3-methyl-6-methoxy-1,4-benzoquinone + Reduced acceptor + Oxygen <=> 2-Polyprenyl-3-methyl-5-hydroxy-6-methoxy-1,4-benzoquinone + Acceptor + H2O (R08775, EC 1.14.13.-). Catalysed by 3-demethoxyubiquinol 3-hydroxylase: ubiF.
D-Fructose 6-phosphate <=> D-Fructose 1,6-bisphosphate. ATP + D-Fructose 6-phosphate <=> ADP + D-Fructose 1,6-bisphosphate (R00756, EC 2.7.1.11). Catalysed by 6-phosphofructokinase 1: pfkA (Bfl602).
D-Fructose 1,6-bisphosphate <=> Glycerone phosphate + D-Glyceraldehyde 3-phosphate (R01068, EC 4.1.2.13). Catalysed by fructose-bisphosphate aldolase, class II: fba (Bfl255).
D-Glyceraldehyde 3-phosphate <=> Glycerone phosphate (R01015, EC 5.3.1.1). Catalysed by triosephosphate isomerase (TIM): tpiA (Bfl601).
D-Glyceraldehyde 3-phosphate <=> 3-Phospho-D-glyceroyl phosphate. D-Glyceraldehyde 3-phosphate + Orthophosphate + NAD+ <=> 3-Phospho-D-glyceroyl phosphate + NADH + H+ (R01061, EC 1.2.1.12). Catalysed by glyceraldehyde 3-phosphate dehydrogenase (phosphorylating): gapA (Bfl437).
D-Glyceraldehyde 3-phosphate + D-Fructose 6-phosphate <=> D-Erythrose 4-phosphate + D-Xylulose 5-phosphate. D-Fructose 6-phosphate + D-Glyceraldehyde 3-phosphate <=> D-Erythrose 4-phosphate + D-Xylulose 5-phosphate (R01067, EC 2.2.1.1). Catalysed by transketolase: tktA (Bfl516).
D-Glyceraldehyde 3-phosphate + Sedoheptulose 7-phosphate <=> D-Xylulose 5-phosphate + D-Ribose 5-phosphate. Sedoheptulose 7-phosphate + D-Glyceraldehyde 3-phosphate <=> D-Ribose 5-phosphate + D-Xylulose 5-phosphate (R01641, EC 2.2.1.1). Catalysed by transketolase: tktA.
D-Ribose 5-phosphate <=> 5-Phospho-alpha-D-ribose 1-diphosphate. ATP + D-Ribose 5-phosphate <=> AMP + 5-Phospho-alpha-D-ribose 1-diphosphate (R01049, EC 2.7.6.1). Catalysed by ribose-phosphate pyrophosphokinase: prsA (Bfl346).
D-Ribose 5-phosphate <=> D-Ribulose 5-phosphate (R01056, EC 5.3.1.6). Catalysed by ribose 5-phosphate isomerase A: rpiA (Bfl256).
D-Glyceraldehyde 3-phosphate + Sedoheptulose 7-phosphate <=> D-Erythrose 4-phosphate + D-Fructose 6-phosphate. Sedoheptulose 7-phosphate + D-Glyceraldehyde 3-phosphate <=> D-Erythrose 4-phosphate + D-Fructose 6-phosphate (R08575, EC 2.2.1.2). Catalysed by transaldolase: talA (Bfl515).
2-Oxoadipate <=> Glutaryl-CoA. 2-Oxoadipate + CoA + NAD+ <=> Glutaryl-CoA + CO2 + NADH + H+ (R01933, EC 1.2.1.-). Catalysed by dihydrolipoyl dehydrogenase: lpdA; 2-oxoglutarate dehydrogenase E2 component (dihydrolipoamide succinyltransferase): sucB.
Indole <=> L-Tryptophan. L-Serine + Indole <=> L-Tryptophan + H2O (R00674, EC 4.2.1.20). Catalysed by tryptophan synthase alpha chain: trpA; tryptophan synthase beta chain: trpB.
Agmatine <=> Putrescine. Agmatine + H2O <=> Putrescine + Urea (R01157, EC 3.5.3.11). Catalysed by agmatinase: speB (Bfl253).
Prephenate <=> 3-(4-Hydroxyphenyl)pyruvate. Prephenate + NAD+ <=> 3-(4-Hydroxyphenyl)pyruvate + CO2 + NADH + H+ (R01728, EC 1.3.1.12). Catalysed by chorismate mutase / prephenate dehydrogenase: tyrA.
(S)-Malate <=> Oxaloacetate. (S)-Malate + Quinone <=> Oxaloacetate + Hydroquinone (R00361, EC 1.1.5.4). Catalysed by malate dehydrogenase (quinone): mqo (Bfl529).
(S)-Malate <=> Fumarate. (S)-Malate <=> Fumarate + H2O (R01082, EC 4.2.1.2). Catalysed by fumarate hydratase, class II: fumC (Bfl373).
D-Glucose 1-phosphate <=> alpha-D-Glucose 6-phosphate (R00959, EC 5.4.2.2). Catalysed by phosphoglucomutase: pgm (Bfl326).
alpha-D-Glucose 6-phosphate <=> beta-D-Glucose 6-phosphate (R02739, EC 5.3.1.9). Catalysed by glucose-6-phosphate isomerase: pgi (Bfl629).
beta-D-Glucose 6-phosphate <=> D-Glucono-1,5-lactone 6-phosphate. beta-D-Glucose 6-phosphate + NADP+ <=> D-Glucono-1,5-lactone 6-phosphate + NADPH + H+ (R02736, EC 1.1.1.363, 1.1.1.49). Catalysed by glucose-6-phosphate 1-dehydrogenase: zwf (Bfl449).
D-Glucono-1,5-lactone 6-phosphate <=> 6-Phospho-D-gluconate. D-Glucono-1,5-lactone 6-phosphate + H2O <=> 6-Phospho-D-gluconate (R02035, EC 3.1.1.31). Catalysed by 6-phosphogluconolactonase: ybhE (Bfl341).
6-Phospho-D-gluconate <=> D-Ribulose 5-phosphate. 6-Phospho-D-gluconate + NADP+ <=> D-Ribulose 5-phosphate + CO2 + NADPH + H+ (R01528, EC 1.1.1.44). Catalysed by 6-phosphogluconate dehydrogenase: gnd (Bfl470).
6-Phospho-D-gluconate <=> D-Ribulose 5-phosphate. 6-Phospho-D-gluconate + NAD+ <=> D-Ribulose 5-phosphate + CO2 + NADH + H+ (R10221, EC 1.1.1.343). Catalysed by 6-phosphogluconate dehydrogenase: gnd.
beta-D-Glucose 6-phosphate <=> D-Glucono-1,5-lactone 6-phosphate. beta-D-Glucose 6-phosphate + NAD+ <=> D-Glucono-1,5-lactone 6-phosphate + NADH + H+ (R10907, EC 1.1.1.363). Catalysed by glucose-6-phosphate 1-dehydrogenase: zwf.
alpha-D-Glucose 6-phosphate <=> beta-D-Fructose 6-phosphate (R02740, EC 5.3.1.9). Catalysed by glucose-6-phosphate isomerase: pgi.
alpha-D-Glucose 6-phosphate <=> D-Fructose 6-phosphate (R13199, EC 5.3.1.9). Catalysed by glucose-6-phosphate isomerase: pgi.
D-Glucose 1-phosphate <=> D-Glucose 6-phosphate (R08639, EC 5.4.2.2). Catalysed by phosphoglucomutase: pgm.
D-Glucose 6-phosphate <=> D-Fructose 6-phosphate (R00771, EC 5.3.1.9). Catalysed by glucose-6-phosphate isomerase: pgi.
1D-myo-Inositol 3-phosphate <=> myo-Inositol. 1D-myo-Inositol 3-phosphate + H2O <=> myo-Inositol + Orthophosphate (R01187, EC 3.1.3.25). Catalysed by myo-inositol-1(or 4)-monophosphatase: suhB (Bfl535).
L-Homoserine <=> O-Succinyl-L-homoserine. Succinyl-CoA + L-Homoserine <=> CoA + O-Succinyl-L-homoserine (R01777, EC 2.3.1.46). Catalysed by homoserine O-succinyltransferase/O-acetyltransferase: metA (Bfl630).
O-Succinyl-L-homoserine <=> Succinate + L-Cystathionine. O-Succinyl-L-homoserine + L-Cysteine <=> L-Cystathionine + Succinate (R03260, EC 2.5.1.48). Catalysed by cystathionine gamma-synthase: metB (Bfl598).
Succinate <=> Succinyl-CoA. ATP + Succinate + CoA <=> ADP + Orthophosphate + Succinyl-CoA (R00405, EC 6.2.1.5). Catalysed by succinyl-CoA synthetase alpha subunit: sucD (Bfl334); succinyl-CoA synthetase beta subunit: sucC (Bfl333).
Succinate <=> Fumarate. Quinone + Succinate <=> Hydroquinone + Fumarate (R02164, EC 1.3.5.1). Catalysed by succinate dehydrogenase flavoprotein subunit: sdhA (Bfl329); succinate dehydrogenase iron-sulfur subunit: sdhB (Bfl330); succinate dehydrogenase cytochrome b subunit: sdhC (Bfl327); succinate dehydrogenase membrane anchor subunit: sdhD (Bfl328).
L-Threonine <=> 2-Oxobutanoate. L-Threonine <=> 2-Oxobutanoate + Ammonia (R00996, EC 4.3.1.19). Catalysed by threonine dehydratase: ilvA.
Aminofructose 6-phosphate <=> Iminoerythrose 4-phosphate. Aminofructose 6-phosphate + D-Ribose 5-phosphate <=> Iminoerythrose 4-phosphate + Sedoheptulose 7-phosphate (R06590, EC 2.2.1.1). Catalysed by transketolase: tktA.
AMP <=> ADP. ATP + AMP <=> 2 ADP (R00127, EC 2.7.4.3). Catalysed by adenylate kinase: adk (Bfl302).
IMP <=> 1-(5'-Phosphoribosyl)-5-formamido-4-imidazolecarboxamide. IMP + H2O <=> 1-(5'-Phosphoribosyl)-5-formamido-4-imidazolecarboxamide (R01127, EC 3.5.4.10). Catalysed by phosphoribosylaminoimidazolecarboxamide formyltransferase / IMP cyclohydrolase: purH (Bfl555).
IMP <=> Xanthosine 5'-phosphate. IMP + NAD+ + H2O <=> Xanthosine 5'-phosphate + NADH + H+ (R01130, EC 1.1.1.205). Catalysed by IMP dehydrogenase: guaB (Bfl528).
Sulfate <=> Adenylyl sulfate. ATP + Sulfate <=> Diphosphate + Adenylyl sulfate (R00529, EC 2.7.7.4). Catalysed by sulfate adenylyltransferase subunit 1: cysN (Bfl163); sulfate adenylyltransferase subunit 2: cysD (Bfl162).
L-Leucine <=> 4-Methyl-2-oxopentanoate. L-Leucine + 2-Oxoglutarate <=> 4-Methyl-2-oxopentanoate + L-Glutamate (R01090, EC 2.6.1.42). Catalysed by branched-chain amino acid aminotransferase: ilvE.
Apo-[acyl-carrier protein] <=> Acyl-carrier protein. CoA + Apo-[acyl-carrier protein] <=> Adenosine 3',5'-bisphosphate + Acyl-carrier protein (R01625, EC 2.7.8.7). Catalysed by holo-[acyl-carrier protein] synthase: acpS (Bfl538).
1-(5'-Phosphoribosyl)-5-amino-4-(N-succinocarboxamide)-imidazole <=> 1-(5'-Phosphoribosyl)-5-amino-4-imidazolecarboxamide. 1-(5'-Phosphoribosyl)-5-amino-4-(N-succinocarboxamide)-imidazole <=> Fumarate + 1-(5'-Phosphoribosyl)-5-amino-4-imidazolecarboxamide (R04559, EC 4.3.2.2). Catalysed by adenylosuccinate lyase: purB (Bfl393).
1-(5'-Phosphoribosyl)-5-amino-4-imidazolecarboxamide <=> 1-(5'-Phosphoribosyl)-5-formamido-4-imidazolecarboxamide. 10-Formyltetrahydrofolate + 1-(5'-Phosphoribosyl)-5-amino-4-imidazolecarboxamide <=> Tetrahydrofolate + 1-(5'-Phosphoribosyl)-5-formamido-4-imidazolecarboxamide (R04560, EC 2.1.2.3). Catalysed by phosphoribosylaminoimidazolecarboxamide formyltransferase / IMP cyclohydrolase: purH.
2-Octaprenyl-6-methoxy-1,4-benzoquinone <=> 2-Octaprenyl-3-methyl-6-methoxy-1,4-benzoquinone. 2-Octaprenyl-6-methoxy-1,4-benzoquinone + S-Adenosyl-L-methionine <=> 2-Octaprenyl-3-methyl-6-methoxy-1,4-benzoquinone + S-Adenosyl-L-homocysteine (R04990). Catalysed by demethylmenaquinone methyltransferase / 2-methoxy-6-polyprenyl-1,4-benzoquinol methylase: ubiE.
2-Octaprenyl-3-methyl-5-hydroxy-6-methoxy-1,4-benzoquinone <=> Ubiquinone-8. 2-Octaprenyl-3-methyl-5-hydroxy-6-methoxy-1,4-benzoquinone + S-Adenosyl-L-methionine <=> Ubiquinone-8 + S-Adenosyl-L-homocysteine (R05614, EC 2.1.1.64). Catalysed by 2-polyprenyl-6-hydroxyphenyl methylase / 3-demethylubiquinone-9 3-methyltransferase: ubiG.
Enzyme N6-(dihydrolipoyl)lysine + NAD+ <=> Enzyme N6-(lipoyl)lysine + NADH + H+ (R07618, EC 1.8.1.4). Catalysed by dihydrolipoyl dehydrogenase: lpdA.

## Other genes on the map
plsX (Bfl407): fatty acid/phospholipid synthesis protein PlsX [K03621; EC 2.3.1.274]

## Modules complete in this genome
Valine/isoleucine biosynthesis, pyruvate => valine / 2-oxobutanoate => isoleucine (M00019)
Cysteine biosynthesis, serine => cysteine (M00021)
Shikimate pathway, phosphoenolpyruvate + erythrose-4P => chorismate (M00022)
Tryptophan biosynthesis, chorismate => tryptophan (M00023)
Riboflavin biosynthesis, plants and bacteria, GTP => riboflavin/FMN/FAD (M00125)
Histidine biosynthesis, PRPP => histidine (M00026)
Threonine biosynthesis, aspartate => homoserine => threonine (M00018)
Leucine biosynthesis, 2-oxoisovalerate => 2-oxoisocaproate (M00432)
